A KEGG organism pathway
Organism: Candidatus Reidiella endopervernicosa (Prokaryotes > Bacteria > other Gammaproteobacteria > Reidiella)
Projected from a reference pathway through KEGG orthologs, so not all of it need apply to this organism.

Reaction sequence 1 (genes listed for only part of it):
1. Nitrate => Nitrite. Nitrite + Acceptor + H2O <=> Nitrate + Reduced acceptor (R00798, EC 1.7.99.-). Catalysed by nitrate reductase / nitrite oxidoreductase, alpha subunit: HUE57_08970; nitrate reductase / nitrite oxidoreductase, beta subunit: narH (HUE57_08975); nitrate reductase gamma subunit: narI (HUE57_08985); nitrate reductase (cytochrome): napA (HUE57_00575); nitrate reductase (cytochrome), electron transfer subunit: HUE57_00560.
* Alternative to step 1: Nitrate => Nitrite. 2 Ferrocytochrome + Nitrate <=> 2 Ferricytochrome + Nitrite + H2O (R03071, EC 1.9.6.1). Catalysed by nitrate reductase (cytochrome): napA.
2. Nitrite => Nitric oxide. Reaction R00783 or R00785. No gene is listed for this step.
3. Nitric oxide => Nitrous oxide. 2 Nitric oxide + 2 Ferrocytochrome c + 2 H+ <=> Nitrous oxide + 2 Ferricytochrome c + H2O (R00294, EC 1.7.2.5). Catalysed by nitric oxide reductase subunit C: HUE57_13690; nitric oxide reductase subunit B: HUE57_13695.
4. Nitrous oxide => Nitrogen. Nitrogen + 2 Ferricytochrome c + H2O <=> Nitrous oxide + 2 Ferrocytochrome c + 2 H+ (R02804, EC 1.7.2.4). Catalysed by nitrous-oxide reductase: nosZ (HUE57_05255).

Reaction sequence 2:
1. Nitrate => Nitrite. Reaction R00798 (HUE57_08970, narH, narI, napA, HUE57_00560), as in step 1 of reaction sequence 1. Alternatively: Nitrate + Hydroquinone <=> Nitrite + Quinone + H2O (R09497, EC 1.7.5.1). Catalysed by nitrate reductase / nitrite oxidoreductase, alpha subunit: HUE57_08970; nitrate reductase / nitrite oxidoreductase, beta subunit: narH; nitrate reductase gamma subunit: narI. Alternatively: Reaction R03071 (napA), as in the alternative to step 1 of reaction sequence 1.
2. Nitrite => Ammonia. Ammonia + 3 NAD+ + 2 H2O <=> Nitrite + 3 NADH + 3 H+ (R00787, EC 1.7.1.4). Catalysed by nitrite reductase [NAD(P)H] small subunit: nirD (HUE57_17320).

Further reactions:
* Hydroxylamine => Nitrite. Hydroxylamine + H2O + 4 Ferricytochrome c <=> Nitrite + 4 Ferrocytochrome c + 5 H+ (R10164, EC 1.7.2.6). Catalysed by hydroxylamine dehydrogenase: HUE57_17855.

This pathway is Nitrogen cycle - Candidatus Reidiella endopervernicosa.
KEGG pathway rev01310
Class: Pathway map

This map is essentially the same as map00910 Nitrogen metabolism, but an emphasis here is how chemical compounds are transformed as a biogeochemical cycle and how different microorganisms are involved in specific transformation processes represented by KEGG module M numbers. They include: nitrogen fixation of converting atmospheric nitrogen to ammonia by diazotrophs, such as Rhizobium and Klebsiella, nitrification or oxidation of ammonia to nitrite and nitrate by denitrifying bacteria, such as Nitrosospira, denitrification or reduction of nitrate ultimately to molecular nitrogen by denitrifying bacteria, such as Pseudomonas, dissimilatory nitrate reduction from nitrate to ammonia by many bacteria including Enterobacteria, and annamox or anaerobic ammonium oxidation for conversion of nitrite and ammonium ion directly to molecular nitrogen by certain Planctomycetota. In the nitrogen cycle, eukaryotes are involved only in the energy-consuming assimilatory nitrate reduction. More details of organism groups responsible for each transformation step can be viewed from Taxonomy mapping.
